CoA synthesis in Bacillus atrophaeus Detrick 1
Subsystem of AGORA2 Bacillus atrophaeus Detrick 1, a genome-scale metabolic model of Bacillus atrophaeus Detrick 1, version 2.01. It holds 12 reactions and 13 genes.

1. acyl-carrier protein synthase (ACPS1), EC 2.7.8.7
   apoprotein + Coenzyme A => acyl carrier protein + proton + adenosine 3,5-bismonophosphate(4-)  (cytosol)
   Genes: BATRDET1_RS00120

2. ATP:Pantothenate 4-Phosphotransferase (r0578), EC 2.7.1.33
   ATP + pantetheine <=> ADP + proton + Pantetheine 4-phosphate  (cytosol)
   Genes: 720556.3.2404_7.peg or 720556.3.4075_9.peg

3. Phosphopantetheine Adenylyltransferase (Ec 2.7.7.3) (PTPAT)
   ATP + proton + Pantetheine 4-phosphate => Dephospho-CoA + Diphosphate  (cytosol)
   Genes: 720556.3.1531_15.peg

4. Dephospho Coenzyme A Kinase (DPCOAK), EC 2.7.1.24
   ATP + Dephospho-CoA => ADP + Coenzyme A + proton  (cytosol)
   Genes: 720556.3.3385_12.peg

5. 2 dehydropantoate formaldehyde lyase 3 methyl 2 oxobutanoate forming (2DHPL)
   2-Dehydropantoate <=> 3-methyl-2-oxobutanoate + formaldehyde  (cytosol)
   Genes: BATRDET1_RS04075

6. 3-methyl-2-oxobutanoate hydroxymethyltransferase (MOHMT), EC 2.1.2.11
   3-methyl-2-oxobutanoate + Water + 5,10-Methylenetetrahydrofolate => 2-Dehydropantoate + 5,6,7,8-Tetrahydrofolate  (cytosol)
   Genes: 720556.3.2199.peg

7. 2-dehydropantoate 2-reductase (DPR), EC 1.1.1.169
   2-Dehydropantoate + proton + Nicotinamide adenine dinucleotide phosphate - reduced => Nicotinamide adenine dinucleotide phosphate + (R)-Pantoate  (cytosol)
   Genes: 720556.3.1466.peg or 720556.3.1541.peg or 720556.3.2623.peg

8. pantothenate synthase (PANTS), EC 6.3.2.1
   beta-alanine + ATP + (R)-Pantoate => AMP + proton + (R)-Pantothenate + Diphosphate  (cytosol)
   Genes: 720556.3.2198.peg

9. Pantothenate Kinase (PNTK), EC 2.7.1.33
   ATP + (R)-Pantothenate => D-4-Phosphopantothenate + ADP + proton  (cytosol)
   Genes: 720556.3.2404_7.peg or 720556.3.4075_9.peg

10. Phosphopantothenate-Cysteine Ligase (PPNCL3), EC 6.3.2.-, 6.3.2.5
   D-4-Phosphopantothenate + ATP + L-cysteine => N-((R)-4-Phosphopantothenoyl)-L-cysteine + AMP + proton + Diphosphate  (cytosol)
   Genes: BATRDET1_RS07515

11. Phosphopantothenoylcysteine Decarboxylase (PPCDC), EC 4.1.1.36
   N-((R)-4-Phosphopantothenoyl)-L-cysteine + proton => Carbon dioxide + Pantetheine 4-phosphate  (cytosol)
   Genes: 720556.3.1602.peg

12. (R)-4-Phosphopantothenate:L-Cysteine Ligase Ec:6.3.2.5 (r0671)
   D-4-Phosphopantothenate + CTP + L-cysteine => N-((R)-4-Phosphopantothenoyl)-L-cysteine + CMP + proton + Diphosphate  (cytosol)
   Genes: 720556.3.1602.peg